1496.3131.PATRIC.KEGGprot.bhi (csbl/cdifficile_diet_interactions): Amino sugar and nucleotide sugar metabolism
Organism: an organism or community that the file does not name
17 reactions and 25 genes.
The model file names no subsystems; reactions are grouped by the subsystem or pathway that their identifiers have in BiGG, VMH, KEGG or MetaCyc, so a group may be only a fragment of its pathway.
The model names genes by KEGG entries, such as cdc:CD196_2894. These are probably homologs, not this organism's own genes.

reaction | equation | compartment | EC | gene rule | PMID
Protein-N(pai)-phosphohistidine:sugar N(pai)-phosphotransferase | N-Acetylmuramate + Protein N-pros-phosphohistidine <=> 2-acetamido-3-O-[(1R)-1-carboxylatoethyl]-2-deoxy-6-O-phosphonato-beta-D-glucopyranose + Protein histidine | cytosol | 2.7.1.69 | cdc:CD196_2894 or cdc:CD196_2815 or cdc:CD196_2845 or cdc:CD196_2357 | -
Protein-N(pai)-phosphohistidine:sugar N(pai)-phosphotransferase | N-Acetyl-beta-D-glucosamine + Protein N-pros-phosphohistidine <=> N-Acetyl-D-glucosamine 6-phosphate + Protein histidine | cytosol | 2.7.1.69 | cdc:CD196_2881 | -
N-Acetyl-D-glucosamine-6-phosphate amidohydrolase | N-Acetyl-D-glucosamine 6-phosphate + H2O <=> Acetate + D-Glucosamine phosphate | cytosol | 3.5.1.25 | tto:Thethe_02000 or mrub:DEO27_009135 or cdc:CD196_3229 or cdc:CD196_0886 | -
D-Glucosamine-6-Phosphate Aminohydrolase (Ketol Isomerizing) | H2O + D-Glucosamine phosphate <=> NH3 + 6-O-phosphonato-beta-D-fructofuranose | cytosol | 3.5.99.6 | cdc:CD196_0887 | -
Atp:D-Glucosamine 6-Phosphotransferase | GLUM + ATP <=> ADP + H+ + D-Glucosamine phosphate | cytosol | 2.7.1.1, 2.7.1.8 | palb:EJC50_28960 or soh:D1869_12900 | -
Phosphoglucosamine Mutase | D-Glucosamine phosphate <=> D-Glucosamine1-phosphate | cytosol | 5.4.2.10 | cdc:CD196_0131 | -
Glucosamine-1-Phosphate N-Acetyltransferase | D-Glucosamine1-phosphate + Acetyl-CoA => CoA + H+ + N-Acetyl-D-glucosamine1-phosphate | cytosol | 2.3.1.157 | cdc:CD196_3306 | -
Udp-N-Acetylglucosamine Diphosphorylase | N-Acetyl-D-glucosamine1-phosphate + UTP <=> PPi + UDP-N-acetylglucosamine | cytosol | 2.7.7.23 | cdc:CD196_3306 | -
Phosphoenolpyruvate:Udp-N-Acetyl-D-Glucosamine 1-Carboxyvinyl-Transferase | UDP-N-acetylglucosamine + Phosphoenolpyruvate => UDP-N-acetylglucosamine enolpyruvate + Phosphate | cytosol | 2.5.1.7 | pdc:CDIF630_00239 or sox:TM7x_02965 | -
UDP-N-acetylmuramate:NADP+ oxidoreductase | NADP + UDP-MurNAc <=> NADPH + H+ + UDP-N-acetylglucosamine enolpyruvate | cytosol | 1.1.1.158, 1.3.1.98 | cdf:CD630_34020 | -
UDP-N-acetylmuramate:NADP+ oxidoreductase | UDP-MurNAc + NAD <=> NADH + H+ + UDP-N-acetylglucosamine enolpyruvate | cytosol | 1.1.1.158, 1.3.1.98 | cdf:CD630_34020 | -
UDP-N-acetyl-D-glucosamine 2-epimerase | UDP-N-acetylglucosamine <=> UDP-N-acetyl-D-mannosamine | cytosol | 5.1.3.14 | cdc:CD196_0909 | -
Udp-N-Acetylglucosamine Hydro-Lyase (Inverting; Udp-2-Acetamido-2,6-Dideoxy-Beta-L-Arabino-Hexos-4-Ulose-Forming) | UDP-N-acetylglucosamine => UDP-2-acetamido-2,6-dideoxy-beta-L-arabino-4-hexulose + H2O | cytosol | 4.2.1.115 | gah:GAH_01467 | -
N-Acetyl-D-glucosamine 6-phosphate 2-epimerase | N-Acetyl-D-glucosamine 6-phosphate <=> N-Acetylmannosamine 6-phosphate | cytosol | 5.1.3.9 | noe:CLI64_15455 or len:LEP3755_23670 or cdf:CD630_22410 | -
N-Acetylmuramate 6-Phosphate Hydro-Lyase (N-Acetyl-D-Glucosamine 6-Phosphate Forming) | 2-acetamido-3-O-[(1R)-1-carboxylatoethyl]-2-deoxy-6-O-phosphonato-beta-D-glucopyranose + H2O <=> D-Lactate + N-Acetyl-D-glucosamine 6-phosphate | cytosol | 4.2.1.126 | cdc:CD196_2834 | -
N-Acetylneuraminate pyruvate-lyase (N-acetyl-D-mannosamine-forming) | 5-acetamido-3,5-dideoxy-D-glycero-beta-D-galacto-non-2-ulopyranosonate <=> N-Acetyl-D-mannosamine + Pyruvate | cytosol | 4.1.3.3 | cdf:CD630_22400 | -
chitobiose N-acetylglucosaminohydrolase | Chitobiose + H2O <=> 2 N-Acetyl-beta-D-glucosamine | cytosol | 3.2.1.52 | abra:BN85314460 | -